BH (cumbof/muODE): EXC-STARCH-N27
Organism: an organism or community that the file does not name
16 reactions and 9 genes.

reaction | equation | compartment | EC | gene rule | PMID
ATP phosphohydrolase (protein-secreting) | H2O + ATP => Phosphate + H+ + ADP | cytosol | 7.1.2.2 | CP136423_1_254 or CP136423_1_318 or CP136423_1_1830 or CP136423_1_212 or CP136423_1_424 | -
alpha-amylase | Starch <=> Dextrin | cytosol | 3.2.1.1 | CP136423_1_2382 or CP136423_1_477 or CP136423_1_935 | -
gamma-amylase (exo, acting on n=27 starch) | 26 H2O + starch (n=27, 3xalpha1-6, 23xalpha1-4)-e0 => 27 D-Glucose | extracellular space | 3.2.1.3 | - | -
Pullulanase (exo, acting on n27-Starch with 3 alpha1-4 bonds) | 3 H2O + starch (n=27, 3xalpha1-6, 23xalpha1-4)-e0 => 2 Amylotriose + Maltotridecaose-e0 + Maltooctaose-e0 | extracellular space | 3.2.1.41 | CP136423_1_930 | -
ATP phosphohydrolase (disaccharide-importing) | H2O [cytosol] + ATP [cytosol] + Amylotriose [extracellular space] => Phosphate [cytosol] + H+ [cytosol] + ADP [cytosol] + Amylotriose [cytosol] | several | 7.5.2.1 | CP136423_1_1830 or CP136423_1_212 or CP136423_1_424 | -
alpha or beta glcosidase (acting on maltooctaose) | 3 H2O + Maltooctaose-e0 => 4 Maltose | extracellular space | 3.2.1.1 | CP136423_1_2382 or CP136423_1_477 or CP136423_1_935 | -
Maltose-ABC transport | H2O [cytosol] + ATP [cytosol] + Maltose [extracellular space] => Phosphate [cytosol] + H+ [cytosol] + Maltose [cytosol] + ADP [cytosol] | several | 3.6.3.18, 3.6.3.19, 3.A.1.1.- | CP136423_1_1830 or CP136423_1_212 or CP136423_1_424 | -
gamma-amylase (exo, acting on Maltooctaose) | 7 H2O + Maltooctaose-e0 => 8 D-Glucose | extracellular space | 3.2.1.3 | - | -
alpha or beta glcosidase (acting on maltotridecaose) | Maltotridecaose-e0 + 6 H2O => D-Glucose + 6 Maltose | extracellular space | 3.2.1.1 | CP136423_1_2382 or CP136423_1_477 or CP136423_1_935 | -
gamma-amylase (exo, acting on maltotridecaose) | Maltotridecaose-e0 + 12 H2O => 13 D-Glucose | extracellular space | 3.2.1.3 | - | -
Pullulanase (exo, acting on n19-Starch with 3 alpha1-4 bonds) | 3 H2O + starch (n=19, 3xalpha1-6, 15xalpha1-4)-e0 => 2 D-Glucose + Maltohexaose-e0 + Maltoundecaose-e0 | extracellular space | 3.2.1.41 | CP136423_1_930 | -
alpha or beta glcosidase (acting on maltoundecaose) | 5 H2O + Maltoundecaose-e0 => D-Glucose + 5 Maltose | extracellular space | 3.2.1.1 | CP136423_1_2382 or CP136423_1_477 or CP136423_1_935 | -
gamma-amylase (exo, acting on Maltoundecaose) | 10 H2O + Maltoundecaose-e0 => 11 D-Glucose | extracellular space | 3.2.1.3 | - | -
alpha or beta glcosidase (acting on maltohexose) | 2 H2O + Maltohexaose-e0 => 3 Maltose | extracellular space | 3.2.1.1 | CP136423_1_2382 or CP136423_1_477 or CP136423_1_935 | -
gamma-amylase (exo, acting on Maltohexaose) | 5 H2O + Maltohexaose-e0 => 6 D-Glucose | extracellular space | 3.2.1.3 | - | -
gamma-amylase (exo, acting on n=19 starch) | 18 H2O + starch (n=19, 3xalpha1-6, 15xalpha1-4)-e0 => 19 D-Glucose | extracellular space | 3.2.1.3 | - | -

Genes: CP136423_1_254, CP136423_1_318, CP136423_1_1830, CP136423_1_212, CP136423_1_424, CP136423_1_2382, CP136423_1_477, CP136423_1_935, CP136423_1_930